Model Exported from COBRA Toolbox (emilpaulitz/PCM): Reactions with no subsystem
Organism: Arabidopsis thaliana
76 reactions and 68 genes.

- Nicotinamide adenine dinucleotide + 2 Glutathione ⇌ Nicotinamide adenine dinucleotide - reduced + H+, proton + Glutathione disulfide in the chloroplast. glutathione:NAD+ oxidoreductase (EC 1.8.1.7), encoded by LOC120086855 or lcl_NC_052357.1_prot_XP_038899601.1_1126.
- Guanosine diphosphate + Phosphoenolpyruvate + H+, proton → Pyruvate + Guanosine triphosphate in the chloroplast. GTP:pyruvate 2-O-phosphotransferase (EC 2.7.1.40), encoded by (PKp3 [At1g32440] and PKP-ALPHA [At3g22960]) or (PKP-ALPHA [At3g22960] and lcl_NC_052349.1_prot_XP_038874991.1_1431).
- Pyruvate + H+, proton + (R)-N6-lipoyl-L-lysyl-[protein] → CO2, carbon dioxide + (R)-N6-(S8-acetyldihydrolipoyl)-L-lysine residue in the chloroplast. pyruvate:[dihydrolipoyllysine-residue acetyltransferase]-lipoyllysine 2-oxidoreductase (decarboxylating, acceptor-acetylating) (EC 1.2.4.1), encoded by LOC120067765 or LOC120083247 or lcl_NC_052356.1_prot_XP_038894848.1_2059 or lcl_NC_052356.1_prot_XP_038894849.1_2060.
- Nicotinamide adenine dinucleotide phosphate + Formate ⇌ Nicotinamide adenine dinucleotide phosphate - reduced + CO2, carbon dioxide in the chloroplast. formate:NADP+ oxidoreductase (EC 1.17.1.10), encoded by GRMZM2G085078_T01.CDS or GRMZM2G085078_T02.CDS. Evidence and GPR from Uniprot or BRENDA
- ThPP, Thiamine pyrophosphate + 2-Acetolactate ⇌ Pyruvate + 2-(alpha-Hydroxyethyl)thiamine diphosphate in the chloroplast. 2-Acetolactate pyruvate-lyase (carboxylating) (EC 2.2.1.6), encoded by LOC120071016 or lcl_NC_052350.1_prot_XP_038878927.1_519.
- alpha-Ketoglutarate, 2-Oxoglutarate + H+, proton + D-Alanine ⇌ Pyruvate + D-Glutamate in the chloroplast. D-alanine:2-oxoglutarate aminotransferase (EC 2.6.1.21), encoded by ADCL [At5g57850]. Imported from aragem model, gpr from Uniprot
- Glutamate + H+, proton ⇌ D-Glutamate in the chloroplast. glutamate racemase (EC 5.1.1.3), encoded by A0A9Q0BYR0. Evidence exists only for production of D-glutamate, so there must be some way to get rid of it
- H+, proton + 2-Oxobutanoate + 2-(alpha-Hydroxyethyl)thiamine diphosphate ⇌ ThPP, Thiamine pyrophosphate + (S)-2-Aceto-2-hydroxybutanoate in the chloroplast. (S)-2-Aceto-2-hydroxybutanoate pyruvate-lyase (carboxylating) (EC 2.2.1.6), encoded by LOC120071016 or lcl_NC_052350.1_prot_XP_038878927.1_519.
- Phosphoenolpyruvate + H+, proton + CDP → Pyruvate + Cytidine triphosphate in the chloroplast. CTP:pyruvate 2-O-phosphotransferase (EC 2.7.1.40), encoded by (PKp3 [At1g32440] and PKP-ALPHA [At3g22960]) or (PKP-ALPHA [At3g22960] and lcl_NC_052349.1_prot_XP_038874991.1_1431).
- Cytidine triphosphate + H+, proton + D-Fructose 6-phosphate → CDP + Fructose 1,6-bisphosphate in the chloroplast. CTP:D-fructose-6-phosphate 1-phosphotransferase (EC 2.7.1.11), encoded by LOC120089800 or lcl_NC_052359.1_prot_XP_038903125.1_930.
- Uridine diphosphate + Phosphoenolpyruvate + H+, proton → Pyruvate + Uridine triphosphate in the chloroplast. UTP:pyruvate 2-O-phosphotransferase (EC 2.7.1.40), encoded by (PKp3 [At1g32440] and PKP-ALPHA [At3g22960]) or (PKP-ALPHA [At3g22960] and lcl_NC_052349.1_prot_XP_038874991.1_1431).
- Uridine triphosphate + H+, proton + D-Fructose 6-phosphate → Uridine diphosphate + Fructose 1,6-bisphosphate in the chloroplast. UTP:D-fructose-6-phosphate 1-phosphotransferase (EC 2.7.1.11), encoded by LOC120089800 or lcl_NC_052359.1_prot_XP_038903125.1_930.
- Phosphoenolpyruvate + 2 H+, proton + IDP → Pyruvate + ITP in the chloroplast. ITP:pyruvate 2-O-phosphotransferase (EC 2.7.1.40), encoded by (PKp3 [At1g32440] and PKP-ALPHA [At3g22960]) or (PKP-ALPHA [At3g22960] and lcl_NC_052349.1_prot_XP_038874991.1_1431).
- Glucose + ITP → D-Glucose 6-phosphate + IDP in the chloroplast. ITP:D-glucose 6-phosphotransferase (EC 2.7.1.1), encoded by LOC120085260.
- ITP + D-Fructose 6-phosphate → IDP + Fructose 1,6-bisphosphate in the chloroplast. ITP:D-fructose-6-phosphate 1-phosphotransferase (EC 2.7.1.11), encoded by LOC120089800 or lcl_NC_052359.1_prot_XP_038903125.1_930.
- Phosphoenolpyruvate + H+, proton + dADP → Pyruvate + dATP in the chloroplast. dATP:pyruvate 2-O-phosphotransferase (EC 2.7.1.40), encoded by (PKp3 [At1g32440] and PKP-ALPHA [At3g22960]) or (PKP-ALPHA [At3g22960] and lcl_NC_052349.1_prot_XP_038874991.1_1431).
- Glucose + H+, proton + dATP → D-Glucose 6-phosphate + dADP in the chloroplast. dATP:D-glucose 6-phosphotransferase (EC 2.7.1.1), encoded by LOC120085260.
- H2O, water + 5,10-Methenyltetrahydrofolate ⇌ H+, proton + 10-Formyltetrahydrofolate in the chloroplast. 5,10-Methenyltetrahydrofolate 5-hydrolase (decyclizing) (EC 3.5.4.9), encoded by LOC120071133.
- 2 H+, proton + beta-D-glucose 6-phosphate ⇌ D-Fructose 6-phosphate in the chloroplast. beta-D-Glucose 6-phosphate ketol-isomerase (EC 5.3.1.9), encoded by LOC120075958 or lcl_NC_052352.1_prot_XP_038885647.1_913.
- Ammonia + alpha-Ketoglutarate, 2-Oxoglutarate + 2 H+, proton + 2 Reduced ferredoxin → H2O, water + Glutamate + 2 Oxidized ferredoxin in the chloroplast. L-glutamate:ferredoxin oxidoreductase (deaminating) (EC 1.4.7.1), encoded by LOC120081937 or LOC120090125 or lcl_NC_052349.1_prot_XP_038893053.1_1476 or lcl_NC_052349.1_prot_XP_038893061.1_1477 or lcl_NC_052359.1_prot_XP_038903572.1_2783.
- H2O, water + Adenosine 3',5'-bisphosphate → Orthophosphate + Adenosine 5-monophosphate in the chloroplast. adenosine-3',5'-bisphosphate 3'-phosphohydrolase (EC 3.1.3.7, 3.1.3.97), no gene assigned. Imported from aragem model, gpr from Uniprot
- Adenosine 5-monophosphate + 2 H+, proton + Sulfite + Thioredoxin disulfide → Adenosine 5-phosphosulfate + Thioredoxin in the chloroplast. AMP,sulfite:thioredoxin-disulfide oxidoreductase (adenosine-5'-phosphosulfate-forming) (EC 1.8.4.10), encoded by A0A1S3AZP0. Evidence and GPR from Uniprot or BRENDA
- O-Acetyl-L-serine + Thiosulfate + Thioredoxin ⇌ Acetate + 2 H+, proton + Sulfite + Cysteine + Thioredoxin disulfide in the chloroplast. O3-acetyl-L-serine:thiosulfate 2-amino-2-carboxyethyltransferase (reducing, L-cysteine-forming); (EC 2.5.1.47), encoded by OASB [At2g43750].
- Nicotinamide adenine dinucleotide phosphate - reduced + 2 S-Adenosylmethionine + tRNA containing 6-isopentenyladenosine + Sulfur donor ⇌ Nicotinamide adenine dinucleotide phosphate + Adenosylhomocysteine + L-Methionine + H+, proton + 5'-Deoxyadenosine + 2-Methylthio-N6-dimethylallyladenine in tRNA in the chloroplast. tRNA (N6-dimethylallyladenosine):sulfur-donor,S-adenosyl-L-methionine C2-methylthiotransferase (EC 2.8.4.3), encoded by LOC120077798.
- Nicotinamide adenine dinucleotide phosphate - reduced + S-Adenosylmethionine + tRNA containing 6-isopentenyladenosine + Sulfur donor ⇌ Nicotinamide adenine dinucleotide phosphate + L-Methionine + 5'-Deoxyadenosine + 2-Thio-N6-dimethylallyladenine in tRNA in the chloroplast. R10646 (EC 2.8.4.3), encoded by LOC120077798.
- S-Adenosylmethionine + 2-Thio-N6-dimethylallyladenine in tRNA ⇌ Adenosylhomocysteine + H+, proton + 2-Methylthio-N6-dimethylallyladenine in tRNA in the chloroplast. R10647 (EC 2.8.4.3), encoded by LOC120077798.
- Adenosine 5-triphosphate + 2 H+, proton + Bicarbonate → Adenosine 5-diphosphate + Carboxyphosphate in the chloroplast. ATP:HCO3- phosphotransferase (EC 6.3.5.5), encoded by lcl_NC_052357.1_prot_XP_038899248.1_1839.
- Adenosine 5-diphosphate + H+, proton + Sucrose ⇌ ADP-Glucose + D-Fructose in the chloroplast. ADP-glucose:D-fructose 2-alpha-D-glucosyltransferase (EC 2.4.1.13), encoded by SUS2 [At5g49190]. Evidence and GPR from Uniprot or BRENDA
- Adenosine 5-diphosphate + 3 H+, proton + D-Ribose 5-phosphate → Orthophosphate + ADP-ribose in the chloroplast. ADP:D-ribose-5-phosphate adenylyltransferase (EC 2.7.7.35), encoded by unknown gene. Evidence and GPR from Uniprot or BRENDA
- Ammonia + Carboxyphosphate → Orthophosphate + 3 H+, proton + Carbamate in the chloroplast. R10949 (EC 6.3.5.5), encoded by lcl_NC_052357.1_prot_XP_038899248.1_1839.
- S-Adenosylmethionine + Tetrahydropteroyltri-L-glutamate ⇌ Adenosylhomocysteine + H+, proton + 5-Methyltetrahydropteroyltri-L-glutamate in the chloroplast. adomet-dependent methyltransferase (EC 2.1.1.-), no gene assigned. see doi.org/10.1074/jbc.M313250200
- Phosphoenolpyruvate + 2 H+, proton + dGDP → Pyruvate + dGTP in the chloroplast. dGTP:pyruvate 2-O-phosphotransferase (EC 2.7.1.40), encoded by (PKp3 [At1g32440] and PKP-ALPHA [At3g22960]) or (PKP-ALPHA [At3g22960] and PKP-BETA1 [At5g52920]).
- Adenosine 5-triphosphate + H+, proton + Adenylyl selenate → Adenosine 5-diphosphate + 3'-Phosphoadenylyl selenate in the chloroplast. ATP:adenylylsulfate 3'-phosphotransferase (EC 2.7.1.25), encoded by APK [At2g14750] or APK4 [At5g67520] or AKN2 [At4g39940]. Imported from aragem model, gpr from Uniprot
- Nicotinamide adenine dinucleotide phosphate - reduced + 3'-Phosphoadenylyl selenate → Nicotinamide adenine dinucleotide phosphate + 5 H+, proton + Selenite + Adenosine 3',5'-bisphosphate in the chloroplast. rxn11637, encoded by unknown gene. Evidence and GPR from Uniprot or BRENDA
- Nicotinamide adenine dinucleotide phosphate - reduced + H+, proton + Thioredoxin disulfide → Nicotinamide adenine dinucleotide phosphate + Thioredoxin in the chloroplast. NADPH:oxidized-thioredoxin oxidoreductase (EC 1.8.1.9), encoded by NTRC [At2g41680].
- [Protein]-S-sulfanyl-L-cysteine + Thioredoxin → H+, proton + Hydrosulfide + [Protein]-L-cysteine + Thioredoxin disulfide in the chloroplast. R12690 (EC 2.8.1.2), no gene assigned. Evidence and GPR from Uniprot or BRENDA
- O2, oxygen + 2 H+, proton + 2 Reduced ferredoxin + Pheophorbide a → H2O, water + 2 Oxidized ferredoxin + Epoxypheophorbide a in the chloroplast. R11227 (EC 1.14.15.17), encoded by ACD1 [At3g44880]. Imported from aragem model, gpr from Uniprot
- H2O, water + 2 Nicotinamide adenine dinucleotide + L-histidinol → 2 Nicotinamide adenine dinucleotide - reduced + 2 H+, proton + L-Histidine in the chloroplast. L-histidinol:NAD+ oxidoreductase (EC 1.1.1.23), encoded by HDH [At5g63890]. Imported from aragem model, gpr from Uniprot
- 2 H+, proton + 2 Reduced ferredoxin + Thioredoxin disulfide → 2 Oxidized ferredoxin + Thioredoxin in the chloroplast. ferredoxin:thioredoxin disulfide oxidoreductase (EC 1.8.7.2), encoded by AT2G04700 [At2g04700].
- 3 Nicotinamide adenine dinucleotide phosphate - reduced + 3 O2, oxygen + 2 H+, proton + Magnesium protoporphyrin monomethyl ester → 5 H2O, water + 3 Nicotinamide adenine dinucleotide phosphate + Divinylprotochlorophyllide in the chloroplast. magnesium-protoporphyrin-IX 13-monomethyl ester,NADPH:oxygen oxidoreductase (hydroxylating) (EC 1.14.13.81), encoded by CRD1 [At3g56940]. Imported from aragem model, gpr from Uniprot
- H2O, water + 5,10-Methenyltetrahydrofolate + 5-phosphoribosylglycineamide → 2 H+, proton + 5,6,7,8-Tetrahydrofolate + 5-phosphoribosyl-formylglycinamide in the chloroplast. rxn03005 (EC 2.1.2.2), encoded by AT1G31220 [At1g31220]. Imported from aragem model, gpr from Uniprot
- Nicotinamide adenine dinucleotide - reduced + H+, proton + Quinone → Nicotinamide adenine dinucleotide + Hydroquinone in the chloroplast. NADH:quinone oxidoreductase (EC 1.6.5.2, 1.6.5.9), no gene assigned. Evidence and GPR from Uniprot or BRENDA
- O2, oxygen + 2 Hydroquinone → 2 H2O, water + 2 Quinone in the chloroplast. Alternative NAD(P)H-ubiquinone oxidoreductase, encoded by IM [At4g22260].
- H2O, water + Sucrose → alpha-D-Glucose + D-Fructose in the chloroplast. sucrose alpha-glucohydrolase (EC 3.2.1.20, 3.2.1.26, 3.2.1.48), encoded by INV-E [At5g22510]. Imported from aragem model, gpr from Uniprot
- H2O, water + Cyanoglycoside → Glucose + Cyanohydrin in the chloroplast. cyanoglycoside glucohydrolase (EC 3.2.1.21), encoded by Q41761 or P49235. Imported from aragem model, gpr from Uniprot
- UDP-Glucose + Cyanohydrin → Uridine diphosphate + H+, proton + Cyanoglycoside in the chloroplast. UDPglucose:(S)-4-hydroxymandelonitrile beta-D-glucosyltransferase (EC 2.4.1.178, 2.4.1.63, 2.4.1.85), no gene assigned. Imported from aragem model, gpr from Uniprot
- Nicotinamide adenine dinucleotide phosphate - reduced + H+, proton + Quinone → Nicotinamide adenine dinucleotide phosphate + Hydroquinone in the chloroplast. NADPH:quinone oxidoreductase (EC 1.6.5.10, 1.6.5.2), no gene assigned. Evidence and GPR from Uniprot or BRENDA
- 3 H+, proton + [PR0101] Isopentenyl_diphosphate + Dimethylallyl_diphosphate → Diphosphate, Pyrophosphate + Neryl diphosphate in the chloroplast. dimethylallyl-diphosphate:isopentenyl-diphosphate dimethylallylcistransferase (EC 2.5.1.142, 2.5.1.28, 2.5.1.92), encoded by C1K5M2. Evidence and GPR from Uniprot or BRENDA
- Diphosphate, Pyrophosphate + all-trans-Octaprenyl diphosphate → [PR0101] Isopentenyl_diphosphate + all-trans-Heptaprenyl diphosphate in the chloroplast. rxn12008 (EC 2.5.1.-), encoded by GGPS1 [At4g36810] or SPS1 [At1g78510] or AT3G14530 [At3g14530] or AT2G18620 [At2g18620] or AT3G29430 [At3g29430] or GGPS3 [At3g14550] or TH1 [At1g22940] or AT3G14510 [At3g14510] or AT3G32040 [At3g32040]. Imported from aragem model, gpr from Uniprot
- [PR0101] Isopentenyl_diphosphate + all-trans-Octaprenyl diphosphate → Diphosphate, Pyrophosphate + all-trans-Nonaprenyl diphosphate in the chloroplast. (E)-octaprenyl-diphosphate:isopentenyl-diphosphate octaprenyltranstransferase (EC 2.5.1.-), encoded by GGPS1 [At4g36810] or SPS1 [At1g78510] or AT3G14530 [At3g14530] or AT2G18620 [At2g18620] or AT3G29430 [At3g29430] or GGPS3 [At3g14550] or TH1 [At1g22940] or AT3G14510 [At3g14510] or AT3G32040 [At3g32040]. Imported from aragem model, gpr from Uniprot
- [PR0101] Isopentenyl_diphosphate + Neryl diphosphate ⇌ Diphosphate, Pyrophosphate + 2-cis,6-cis-Farnesyl diphosphate in the chloroplast. R12638 (EC 2.5.1.142, 2.5.1.92), encoded by K7WQ45.
- [PR0101] Isopentenyl_diphosphate + 2-cis,6-cis-Farnesyl diphosphate ⇌ Diphosphate, Pyrophosphate + Nerylneryl diphosphate in the chloroplast. R12639 (EC 2.5.1.142), encoded by K7WQ45.
- [PR0101] Isopentenyl_diphosphate + all-trans-Pentaprenyl diphosphate → Diphosphate, Pyrophosphate + all-trans-Hexaprenyl diphosphate in the chloroplast. PPTT (EC 2.5.1.-), encoded by GGPS1 [At4g36810] or SPS1 [At1g78510] or AT3G14530 [At3g14530] or AT2G18620 [At2g18620] or AT3G29430 [At3g29430] or GGPS3 [At3g14550] or TH1 [At1g22940] or AT3G14510 [At3g14510] or AT3G32040 [At3g32040]. Imported from aragem model, gpr from Uniprot
- [PR0101] Isopentenyl_diphosphate + all-trans-Hexaprenyl diphosphate → Diphosphate, Pyrophosphate + all-trans-Heptaprenyl diphosphate in the chloroplast. trans-hexaprenyltranstransferase (EC 2.5.1.-), encoded by GGPS1 [At4g36810] or SPS1 [At1g78510] or AT3G14530 [At3g14530] or AT2G18620 [At2g18620] or AT3G29430 [At3g29430] or GGPS3 [At3g14550] or TH1 [At1g22940] or AT3G14510 [At3g14510] or AT3G32040 [At3g32040]. Imported from aragem model, gpr from Uniprot
- [PR0101] Isopentenyl_diphosphate + all-trans-Heptaprenyl diphosphate → Diphosphate, Pyrophosphate + all-trans-Octaprenyl diphosphate in the chloroplast. (E)-heptaprenyl-diphosphate:isopentenyl-diphosphate heptaprenyltranstransferase, encoded by GGPS1 [At4g36810] or SPS1 [At1g78510] or AT3G14530 [At3g14530] or AT2G18620 [At2g18620] or AT3G29430 [At3g29430] or GGPS3 [At3g14550] or TH1 [At1g22940] or AT3G14510 [At3g14510] or AT3G32040 [At3g32040].
- Glutamine + H+, proton + Phenylpyruvate ⇌ Phenylalanine + 2-Oxoglutaramate in the chloroplast. L-glutamine:phenylpyruvate aminotransferase (EC 2.6.1.64), encoded by unknown gene. Evidence and GPR from Uniprot or BRENDA
- Nicotinamide adenine dinucleotide + FADH2 ⇌ Nicotinamide adenine dinucleotide - reduced + H+, proton + FAD; Flavin adenine dinucleotide in the chloroplast. FADH2:NAD+ oxidoreductase (EC 1.5.1.36, 1.5.1.37, 1.5.1.45), encoded by unknown gene. Added for modeling purpose. Some way of activating FAD must be present
- H2O, water + Nicotinamide adenine dinucleotide - reduced + 2 H+, proton → (6S)-6beta-Hydroxy-1,4,5,6-tetrahydronicotinamide-adenine dinucleotide in the chloroplast. spontaneous NADH damaging; MNXR117736, no gene assigned.
- H2O, water + Guanosine 3'-diphosphate 5'-triphosphate ⇌ Orthophosphate + H+, proton + Guanosine 3',5'-bis(diphosphate) in the chloroplast. guanosine 3'-diphosphate 5'-triphosphate 5'-phosphohydrolase (EC 3.6.1.11, 3.6.1.40), no gene assigned. GPR unknown but connects pppGpp and ppGpp, and for both there is evidence in the chloroplast
- H2O, water + O2, oxygen + D-Alanine → Ammonia + Pyruvate + Hydrogen peroxide in the chloroplast. D-alanine:oxygen oxidoreductase (deaminating) (EC 1.4.3.19, 1.4.3.3), encoded by GRMZM2G025977_T02.CDS or GRMZM2G025977_T03.CDS or GRMZM2G025977_T01.CDS. Evidence and GPR from Uniprot or BRENDA
- H2O, water + Nicotinamide adenine dinucleotide phosphate - reduced → (6S)-6beta-Hydroxy-1,4,5,6-tetrahydronicotinamide-adenine dinucleotide phosphate in the chloroplast. spontaneous NADPH damaging; MNXR159750, no gene assigned.
- Cysteine + [Protein]-L-cysteine ⇌ L-Alanine + [Protein]-S-sulfanyl-L-cysteine in the chloroplast. L-cysteine:sulfur-acceptor sulfurtransferase (EC 2.8.1.7), encoded by LOC120089485.
- [Protein]-L-cysteine + [Enzyme]-S-sulfanylcysteine ⇌ [Enzyme]-cysteine + [Protein]-S-sulfanyl-L-cysteine in the chloroplast. [enzyme]-S-sulfanylcysteine:sulfur-acceptor sulfurtransferase (EC 2.8.1.7), encoded by LOC120089485.
- Mercaptopyruvate + [Protein]-L-cysteine → Pyruvate + H+, proton + [Protein]-S-sulfanyl-L-cysteine in the chloroplast. R12689 (EC 2.8.1.2), no gene assigned. Evidence and GPR from Uniprot or BRENDA
- Nicotinamide adenine dinucleotide phosphate + 5,10-Methylenetetrahydrofolate ⇌ Nicotinamide adenine dinucleotide phosphate - reduced + 5,10-Methenyltetrahydrofolate in the chloroplast. 5,10-methylenetetrahydrofolate:NADP+ oxidoreductase (EC 1.5.1.5), encoded by LOC120071133.
- Adenosine 5-triphosphate + Sedoheptulose 7-phosphate → Adenosine 5-diphosphate + H+, proton + Sedoheptulose 1,7-bisphosphate in the chloroplast. ATP:Sedoheptulose 7-phosphate 1-phosphotransferase (EC 2.7.1.11), encoded by LOC120089800 or lcl_NC_052359.1_prot_XP_038903125.1_930.
- Nicotinamide adenine dinucleotide + Dihydrosanguinarine ⇌ Nicotinamide adenine dinucleotide - reduced + Sanguinarine in the chloroplast. dihydrosanguinarine:NAD+ oxidoreductase (EC 1.3.1.107), encoded by LOC120074713.
- Nicotinamide adenine dinucleotide phosphate + Dihydrosanguinarine ⇌ Nicotinamide adenine dinucleotide phosphate - reduced + Sanguinarine in the chloroplast. dihydrosanguinarine:NADP+ oxidoreductase (EC 1.3.1.107), encoded by LOC120074713.
- Nicotinamide adenine dinucleotide + Dihydrochelirubine ⇌ Nicotinamide adenine dinucleotide - reduced + Chelirubine in the chloroplast. dihydrochelirubine:NAD+ oxidoreductase (EC 1.3.1.107), encoded by LOC120074713.
- Nicotinamide adenine dinucleotide phosphate + Dihydrochelirubine ⇌ Nicotinamide adenine dinucleotide phosphate - reduced + Chelirubine in the chloroplast. dihydrochelirubine:NADP+ oxidoreductase (EC 1.3.1.107), encoded by LOC120074713.
- 2 Geranylgeranyl_diphosphate → 2 Diphosphate, Pyrophosphate + all-trans-Phytoene in the chloroplast. geranylgeranyl-diphosphate:geranylgeranyl-diphosphate geranylgeranyltransferase (EC 2.5.1.32), encoded by PSY [At5g17230]. Imported from aragem model, gpr from Uniprot
- 2 Ascorbate + Violaxanthin → 2 H2O, water + 2 Dehydroascorbate + Zeaxanthin in the chloroplast. violaxanthin:ascorbate oxidoreductase (EC 1.23.5.1), encoded by NPQ1 [At1g08550]. Imported from aragem model, gpr from Uniprot
- Nicotinamide adenine dinucleotide - reduced + 2 Fe3+ → Nicotinamide adenine dinucleotide + H+, proton + 2 Fe2+ in the chloroplast. Fe2+:NAD+ oxidoreductase; (EC 1.16.1.7), encoded by FRO7 [At5g49740]. Imported from aragem model, gpr from Uniprot
- 15-cis-Phytoene + 2 Plastoquinone-9 → 9,9'-dicis-zeta-Carotene + 2 Plastoquinol-9 in the chloroplast. R07510 (EC 1.14.99.-), encoded by NCED4 [At4g19170] or CCD1 [At3g63520]. Imported from aragem model, gpr from Uniprot; Modified to account for stoichiometry; Mechanism unknown
- L-Valine + (S)-3-Methyl-2-oxopentanoic acid → H+, proton + 3-Methyl-2-oxobutanoate + L-Isoleucine in the chloroplast. valine:(S)-3-methyl-2-oxopentanoate aminotransferase (EC 2.6.1.32), encoded by unknown gene. Evidence and GPR from Uniprot or BRENDA
- 2-Acetolactate → 3-Hydroxy-3-methyl-2-oxobutanoic acid in the chloroplast. 2-acetolactate methylmutase (EC 5.4.99.3), encoded by GRMZM2G004382_T02.CDS or GRMZM2G004382_T01.CDS. Evidence and GPR from Uniprot or BRENDA